One subsystem of GCF_020709385.1 (pascalaldo/bigg_models_data), a genome-scale metabolic model of an organism or community that the file does not name: 5 reactions and 11 genes.
The model file names no subsystems; reactions are grouped by the subsystem or pathway that their identifiers have in BiGG, VMH, KEGG or MetaCyc, so a group may be only a fragment of its pathway.

reaction | equation | compartment | EC | gene rule | PMID
Acetyl-CoA C-acetyltransferase | 2 Acetyl-CoA <=> Acetoacetyl-CoA + CoA | cytosol | 2.3.1.9 | CLOINNGCF_020709385_21050 or CLOINNGCF_020709385_21055 | -
Acetyl-CoA carboxylase | Acetyl-CoA + ATP + Bicarbonate => ADP + H+ + Malonyl CoA + Phosphate | cytosol | 6.4.1.2 | CLOINNGCF_020709385_13735 or CLOINNGCF_020709385_13740 or (CLOINNGCF_020709385_13735 and CLOINNGCF_020709385_13750) or (CLOINNGCF_020709385_13740 and CLOINNGCF_020709385_13750) or (CLOINNGCF_020709385_13745 and CLOINNGCF_020709385_13750) or (CLOINNGCF_020709385_13735 and CLOINNGCF_020709385_13740 and CLOINNGCF_020709385_13745) or (CLOINNGCF_020709385_13735 and CLOINNGCF_020709385_13740 and CLOINNGCF_020709385_13745 and CLOINNGCF_020709385_13750) or (CLOINNGCF_020709385_13735 and CLOINNGCF_020709385_13740 and CLOINNGCF_020709385_13745 and CLOINNGCF_020709385_14075) or (CLOINNGCF_020709385_13740 and CLOINNGCF_020709385_13745 and CLOINNGCF_020709385_13750 and CLOINNGCF_020709385_14075) | -
3-hydroxyacyl-CoA dehydrogenase (acetoacetyl-CoA) | (S)-3-Hydroxybutanoyl-CoA + NAD+ => Acetoacetyl-CoA + H+ + NADH | cytosol | 1.1.1.35 | CLOINNGCF_020709385_21030 | -
Acyl-CoA dehydrogenase (butanoyl-CoA) | Butanoyl-CoA + FAD => Crotonoyl-CoA + FADH2 | cytosol | 1.3.3.6, 1.3.8.1, 1.3.8.7, 1.3.99.-, 1.3.99.3 | - | -
Acyl-CoA dehydrogenase (butanoyl-CoA) | Crotonoyl-CoA + FADH2 => Butanoyl-CoA + FAD | cytosol | - | CLOINNGCF_020709385_21035 or CLOINNGCF_020709385_21040 or CLOINNGCF_020709385_21045 | -

Genes: CLOINNGCF_020709385_21050, CLOINNGCF_020709385_21055, CLOINNGCF_020709385_13735, CLOINNGCF_020709385_13740, CLOINNGCF_020709385_13750, CLOINNGCF_020709385_13745, CLOINNGCF_020709385_14075, CLOINNGCF_020709385_21035, CLOINNGCF_020709385_21040, CLOINNGCF_020709385_21045, CLOINNGCF_020709385_21030

Subsystem: Membrane Lipid Metabolism